One subsystem of iCN718 strain model 470.1575, a genome-scale metabolic model of Acinetobacter baumannii strain 470.1575: 3 reactions.

- ATP C10H12N5O13P3 [cytosol] + Glycine [extracellular space] + H2O [cytosol] -> ADP C10H12N5O10P2 [cytosol] + Glycine [cytosol] + H+ [cytosol] + Phosphate [cytosol]. Glycine transport via ABC system, no gene assigned.
- Glycine [extracellular space] + H+ [extracellular space] -> Glycine [cytosol] + H+ [cytosol]. Glycine reversible transport via proton symport, no gene assigned.
- Glycine [extracellular space] + Sodium [extracellular space] -> Glycine [cytosol] + Sodium [cytosol]. Glycine transport via sodium symport, no gene assigned.

Subsystem: GLY transport